UTP and CTP dephosphorylation II in an organism or community that the file does not name
Subsystem of CAG-269_sp904384245 (ParkinsonLab/Chicken_microbiome), a genome-scale metabolic model of an organism or community that the file does not name. It holds 3 reactions and 10 genes.

1. ATP phosphohydrolase (protein-secreting) (rxn00062_c0), EC 7.6.2.2, 3.6.3.44
   H2O + ATP => Phosphate + H+ + ADP  (cytosol)
   Genes: (k141_219_2403_4121 or k141_266_2071_506 or k141_284_2537_1830 or k141_372_39753_40586 or k141_91_2725_4173) and k141_257_13955_15418 and k141_292_6713_9517 and (k141_311_5895_4159 or k141_311_3868_2417)

2. UTP:ammonia ligase(ADP-forming) (rxn00410_c0), EC 6.3.4.2
   ATP + NH3 + UTP => Phosphate + 2 H+ + ADP + CTP  (cytosol)
   Genes: k141_159_2663_4225

3. UTP:L-glutamine amido-ligase (ADP-forming) (rxn00412_c0), EC 6.3.4.2
   H2O + ATP + L-Glutamine + UTP => Phosphate + 2 H+ + ADP + L-Glutamate + CTP  (cytosol)
   Genes: k141_159_2663_4225